One subsystem of Lreu_DSM200016 (Lactobacillus_reuteri_MM41A_GEM), a genome-scale metabolic model of Limosilactobacillus reuteri: 8 reactions and 15 genes.
The model file names no subsystems; reactions are grouped by the subsystem or pathway that their identifiers have in BiGG, VMH, KEGG or MetaCyc, so a group may be only a fragment of its pathway.

1. L-Lactate dehydrogenase (ubiquinone), EC 1.1.2.3
   L-Lactate + Ubiquinone-8 → Pyruvate + Ubiquinol-8  (cytosol)
   Genes: (LREU_RS01960 and b0308_missing and LREU_RS01955) or b3605_missing

2. L-Lactate dehydrogenase (menaquinone), EC 1.1.2.3
   L-Lactate + Menaquinone 8 → Menaquinol 8 + Pyruvate  (cytosol)
   Genes: (b0308_missing and LREU_RS01960 and LREU_RS01955) or b3605_missing

3. NADH dehydrogenase (menaquinone-8 & 0 protons)
   H+ + Menaquinone 8 + NADH → Menaquinol 8 + NAD+  (cytosol)
   Genes: b0046_missing or LREU_RS02655 or b3713_missing or b1004_missing

4. NADH dehydrogenase (ubiquinone-8 )
   H+ + NADH + Ubiquinone-8 → NAD+ + Ubiquinol-8  (cytosol)
   Genes: b3713_missing or LREU_RS02655 or b0046_missing or b1004_missing

5. NADH dehydrogenase (demethylmenaquinone-8 & 0 protons)
   2-Demethylmenaquinone 8 + H+ + NADH → 2-Demethylmenaquinol 8 + NAD+  (cytosol)
   Genes: b0046_missing or LREU_RS02655 or b1004_missing or b3713_missing

6. Polyphosphate kinase
   ATP + Phosphate → ADP + Diphosphate  (cytosol)
   Genes: LREU_RS01760

7. Polyphosphate kinase
   ATP + Diphosphate → ADP + Inorganic triphosphate  (cytosol)
   Genes: LREU_RS01760

8. Thioredoxin reductase (NADPH), EC 1.6.4.5, 1.8.1.9
   H+ + NADPH + Oxidized thioredoxin → NADP+ + Reduced thioredoxin  (cytosol)
   Genes: ((LREU_RS01965 or LREU_RS08655) or ((LREU_RS01965 and b3781_missing) or (b2582_missing and LREU_RS01965))) or (LREU_RS05630 or LREU_RS06610 or LREU_RS01965)

Genes: LREU_RS01960, b0308_missing, LREU_RS01955, b3605_missing, b0046_missing, LREU_RS02655, b3713_missing, b1004_missing, LREU_RS01760, LREU_RS01965, LREU_RS08655, b3781_missing, b2582_missing, LREU_RS05630, LREU_RS06610

Subsystem: Oxidative Phosphorylation